One subsystem of blankName (saracardoso/Metabolic_Models), a genome-scale metabolic model of Homo sapiens: 63 reactions and 50 genes.

reaction | equation | compartment | EC | gene rule | PMID
MAR00457 | ATP + glycerate => 3-phospho-D-glycerate + ADP + H+ | cytosol | 2.7.1.31 | GLYCTK | 16753811, 216417, 2537226, 6252205 Closed in the default model.
MAR03839 | 3-phospho-D-glycerate + NAD+ <=> 3-phosphonooxypyruvate + H+ + NADH | cytosol | 1.1.1.95 | PHGDH or UBAC2 | 14645240
MAR03841 | 3-phosphonooxypyruvate + glutamate <=> 3-phosphoserine + AKG | cytosol | 2.6.1.52 | PSAT1 | 12633500, 6089514
MAR03843 | 3-phosphoserine + H2O => Pi + serine | cytosol | 3.1.3.3 | VPS29 or PSPH | 4307821 Closed in the default model.
MAR03845 | serine + THF <=> 5,10-methylene-THF + glycine + H2O | cytosol | 2.1.2.1 | SHMT1 | 10762066, 6821365, 8505317
MAR03901 | glycine + SAM => H+ + SAH + sarcosine | cytosol | 2.1.1.20 | GNMT | 9597750
MAR04700 | formaldehyde + H+ + NADPH + sarcosine => dimethylglycine + H2O + NADP+ | cytosol | 1.5.8.4 | PDPR or DMGDH | - Closed in the default model.
MAR04582 | arginine + glycine <=> guanidinoacetate + ornithine | cytosol | 2.1.4.1 | GATM | 15465786, 9148748
Formation of Hexanoyl-Glycine | glycine + hexanoyl-CoA => CoA + H+ + Hexanoyl-Glycine | cytosol | 2.3.1.13 | GLYAT | 500826, 8283379, 22133302, 8725270 Closed in the default model.
Formation of Suberyl-Glycine | glycine + Suberyl Coenzyme A => CoA + H+ + Suberyl-Glycine | cytosol | 2.3.1.13 | GLYAT | 2775902, 947635 Closed in the default model.
MAR03883 | serine => H+ + NH3 + pyruvate | cytosol | 4.3.1.17, 4.3.1.19 | SDS or SDSL or SRR | 4433562 Closed in the default model.
MAR04198 | pyruvate + serine => alanine + hydroxypyruvate | cytosol | 2.6.1.51 | AGXT | 10347152, 6469715
MAR04200 | serine => dehydroalanine + H2O | cytosol | 4.3.1.17, 4.3.1.19 | SDS or SDSL or SRR | 4433562 Closed in the default model.
MAR03974 | dehydroalanine + H2O => H+ + NH3 + pyruvate | cytosol | 4.3.1.17, 4.3.1.19 | SDS or SDSL or SRR | 15618015, 4156834 Closed in the default model.
MAR00460 | ATP + glycerate => 3-phospho-D-glycerate + ADP + H+ | mitochondria | 2.7.1.31 | GLYCTK | 16753811, 216417, 2537226, 6252205
MAR03750 | CoA + H+ + isobutyrylglycine => glycine + isobutyryl-CoA | mitochondria | 2.3.1.13 | GLYAT or GLYATL2 or GLYATL1 | 3707752 Closed in the default model.
MAR03771 | CoA + H+ + isovalerylglycine <=> glycine + isovaleryl-CoA | mitochondria | 2.3.1.13 | GLYAT or GLYATL2 or GLYATL1 | 3707752
MAR03782 | 2-methylbutyryl-CoA + glycine => 2-methylbutyrylglycine + CoA + H+ | mitochondria | 2.3.1.13 | GLYAT or GLYATL2 or GLYATL1 | 3707752 Closed in the default model.
MAR03847 | CoA + L-2-amino-3-oxobutanoic acid <=> acetyl-CoA + glycine | mitochondria | 2.3.1.29 | GCAT | -
Acetylation of Glycine | acetyl-CoA + glycine => CoA + H+ + Acetyl-Glycine | mitochondria | - | - | 24816252
Acetylation of Threonine | acetyl-CoA + threonine => CoA + H+ + Acetyl-Threonine | mitochondria | - | - | 24816252 Closed in the default model.
Acetylation of Homoserine | acetyl-CoA + homoserine => CoA + H+ + Acetylhomoserine | mitochondria | - | - | 24816252 Closed in the default model.
MAR04742 | glycine + H+ + succinyl-CoA => 5-aminolevulinate + CO2 + CoA | mitochondria | 2.3.1.37 | ALAS1 or ALAS2 or CPNE7 | 7592562 Closed in the default model.
MAR04792 | 5,10-methylene-THF + glycine + H2O => serine + THF | mitochondria | 2.1.2.1 | SHMT2 | 10762066, 6821365, 8505317 Closed in the default model.
MAR08434 | S-aminomethyldihydrolipoamide + THF => 5,10-methylene-THF + dihydrolipoamide + H+ + NH3 | mitochondria | 1.8.1.4, 2.1.2.10 | DLD and GCSH and AMT and GLDC | - Closed in the default model.
MAR06409 | H+ + lipoamide + NADH <=> dihydrolipoamide + NAD+ | mitochondria | 1.8.1.4, 2.1.2.10 | DLD and GCSH and AMT and GLDC | 2643922
MAR08436 | S-aminomethyldihydrolipoylprotein + THF => 5,10-methylene-THF + dihydrolipoylprotein + H+ + NH3 | mitochondria | 1.8.1.4, 2.1.2.10 | DLD and GCSH and AMT and GLDC | - Closed in the default model.
MAR08433 | glycine + H+ + lipoamide => CO2 + S-aminomethyldihydrolipoamide | mitochondria | 1.8.1.4, 2.1.2.10 | DLD and GCSH and AMT and GLDC | - Closed in the default model.
MAR08435 | glycine + H+ + lipoylprotein => CO2 + S-aminomethyldihydrolipoylprotein | mitochondria | 1.4.4.2 | DLD and GCSH and AMT and GLDC | - Closed in the default model.
Formation of Propionyl-Glycine | glycine + propanoyl-CoA => CoA + H+ + Propionyl-Glycine | mitochondria | 2.3.1.13 | GLYAT | - Closed in the default model.
Formation of Tiglylglycine | glycine + tiglyl-CoA => CoA + H+ + Tiglyl Glycine | mitochondria | 2.3.1.13 | GLYAT | - Closed in the default model.
MAR03770 | 3-methylcrotonyl-CoA + FADH2 <=> FAD + isovaleryl-CoA | mitochondria | 1.3.8.5 | ACADSB | -
MAR03752 | FADH2 + methacrylyl-CoA <=> FAD + isobutyryl-CoA | mitochondria | 1.3.8.5 | ACADSB | -
MAR03772 | 3-methylcrotonoylglycine + CoA + H+ => 3-methylcrotonyl-CoA + glycine | mitochondria | 2.3.1.13 | GLYAT or GLYATL2 or GLYATL1 | 657530, 11406611 Closed in the default model.
MAR03784 | 2-methylbutyryl-CoA + FAD => FADH2 + tiglyl-CoA | mitochondria | 1.3.8.5 | ACADSB | - Closed in the default model.
MAR03849 | H2O + O2 + sarcosine => formaldehyde + glycine + H2O2 | peroxisome | 1.5.3.1, 1.5.99.1 | SARDH or PIPOX | - Closed in the default model.
MAR04789 | glycine + H2O + O2 => glyoxalate + H+ + H2O2 + NH3 | peroxisome | 1.4.3.3 | DAO | - Closed in the default model.
MAR04791 | alanine + glyoxalate => glycine + pyruvate | peroxisome | 2.6.1.44 | AGXT | - Closed in the default model.
MAR04467 | pyruvate + serine => alanine + hydroxypyruvate | peroxisome | 2.6.1.51 | AGXT | - Closed in the default model.
MAR03852 | aminoacetone + H2O + O2 => H+ + H2O2 + methylglyoxal + NH3 | cytosol | 1.4.3.21 | AOC3 | - Closed in the default model.
MAR03856 | H+ + methylglyoxal + NADH => D-lactaldehyde + NAD+ | cytosol | 1.1.1.79, 1.1.1.81 | GRHPR | -
MAR03860 | H+ + L-2-amino-3-oxobutanoic acid => aminoacetone + CO2 | mitochondria | - | - | -
MAR03939 | 2-amino-3-oxoadipate + CoA => glycine + succinyl-CoA | mitochondria | 2.3.1.37 | ALAS1 or ALAS2 or CPNE7 | 7592562 Closed in the default model.
MAR04199 | H2O + N-acetyl-L-alanine => acetate + alanine | cytosol | 3.5.1.14 | ABHD14A-ACY1 or ACY1 | 9518469 Closed in the default model.
MAR04584 | ATP + creatine => ADP + creatine-phosphate + H+ | cytosol | 2.7.3.2 | CKM or CKMT2 or CKB or CKMT1A or CKMT1B | - Closed in the default model.
MAR04696 | choline + NAD+ => betaine_aldehyde + H+ + NADH | cytosol | 1.1.99.1 | CHDH | - Closed in the default model.
MAR04697 | betaine_aldehyde + H2O + NAD+ => betaine + 2 H+ + NADH | cytosol | 1.2.1.8 | ALDH7A1 | 10505788, 7646513 Closed in the default model.
MAR04699 | betaine + homocysteine => dimethylglycine + methionine | cytosol | 2.1.1.5 | BHMT2 or BHMT | -
MAR04698 | betaine_aldehyde + H2O + NADP+ => betaine + 2 H+ + NADPH | cytosol | 1.2.1.8 | ALDH7A1 | 10505788, 7646513 Closed in the default model.
MAR04788 | alanine + glyoxalate => glycine + pyruvate | mitochondria | 2.6.1.44 | AGXT2 or AGXT | - Closed in the default model.
MAR08437 | H+ + lipoylprotein + NADH => dihydrolipoylprotein + NAD+ | mitochondria | 1.8.1.4, 2.1.2.10 | DLD and GCSH and AMT and GLDC | - Closed in the default model.
MAR08439 | dimethylglycine + FAD + H2O => FADH2 + formaldehyde + sarcosine | mitochondria | 1.5.8.4 | DMGDH | - Closed in the default model.
MAR08441 | choline + FAD => betaine_aldehyde + FADH2 | mitochondria | 1.1.99.1 | CHDH | -
MAR08440 | betaine_aldehyde + H2O + NAD+ => betaine + 2 H+ + NADH | mitochondria | 1.2.1.8 | ALDH7A1 | -
MAR09718 | ATP + homoserine => ADP + H+ + O-phospho-L-homoserine | cytosol | 2.7.1.39 | - | -
MAR09486 | H2O + O-phospho-L-homoserine => Pi + threonine | cytosol | 4.2.3.1 | THNSL1 | -
MAR04284 | threonine => acetaldehyde + glycine | cytosol | - | - | - Closed in the default model.
MAR04348 | threonine => 2-oxobutyrate + H+ + NH3 | cytosol | 4.3.1.19 | SDS or SDSL | - Closed in the default model.
MAR08442 | 2-oxobutyrate + CoA + NAD+ => CO2 + NADH + propanoyl-CoA | cytosol | 1.2.7.2 | - | - Closed in the default model.
MAR05392 | 6 ATP + 6 glutamate + THF => 6 ADP + 6 H+ + 6 Pi + THF-hexaglutamate | cytosol | 6.3.2.17 | FPGS | 16859665, 2645826, 2695555, 7027025, 7142207 Closed in the default model.
MAR05393 | 6 H2O + THF-hexaglutamate => 6 glutamate + THF | cytosol | 3.4.19.9 | GGH | 12909365, 16859665 Closed in the default model.
MAR07702 | glyoxalate + H+ + NADPH <=> glycolate + NADP+ | cytosol | 1.1.1.79, 1.1.1.81 | GRHPR | -
MAR07703 | glycolate + O2 => glyoxalate + H2O2 | cytosol | 1.1.3.15 | HAO1 or HAO2 | - Closed in the default model.

Subsystem: Glycine, serine and threonine metabolism